Propanoate metabolism in Mahella australiensis (strain DSM 15567 / CIP 107919 / 50-1 BON)
Subsystem of Path2Models BMID000000141131, a genome-scale metabolic model of Mahella australiensis (strain DSM 15567 / CIP 107919 / 50-1 BON). It holds 13 reactions and 17 genes.
The model assigns no subsystems; reactions are grouped by the KEGG pathway of their KEGG reaction, so a group may be only a fragment of its pathway. Arrows are two-way because the pipeline did not curate directions.

1. glycerone-phosphate phosphate-lyase (methylglyoxal-forming) (MNXR3520_i), EC 4.2.3.3
   methylglyoxal + phosphate ⇌ glycerone phosphate  (intracellular)
   Genes: Mahau_1015 or MetaCyc_GH33_1050_MONOMER
   KEGG R01016

2. ATP:propanoate phosphotransferase (MNXR4375_i), EC 2.7.2.1, 2.7.2.15
   ATP + propionate ⇌ propanoyl phosphate + ADP  (intracellular)
   Genes: Mahau_1699
   KEGG R01353

3. propanoyl-CoA:phosphate propanoyltransferase (MNXR4501_i), EC 2.3.1.8, 2.3.1.n10
   CoA + propanoyl phosphate ⇌ propionyl-CoA(4-) + phosphate  (intracellular)
   Genes: Mahau_0825 or Mahau_1700
   KEGG R00921

4. (S)-Methylmalonate semialdehyde:NAD+ oxidoreductase (CoA-propanoylating) (MNXR3609_i), EC 1.2.1.27
   CoA + NAD(+) + (S)-methylmalonate semialdehyde ⇌ NADH(2-) + CO(2) + propionyl-CoA(4-)  (intracellular)
   Genes: Mahau_2736
   KEGG R00935

5. 3-Oxopropanoate:NAD+ oxidoreductase (decarboxylating, CoA-acetylating) (MNXR3607_i), EC 1.2.1.-, 1.2.1.18, 1.2.1.27
   CoA + 3-oxopropanoate + NAD(+) ⇌ NADH(2-) + CO(2) + acetyl-CoA(4-)  (intracellular)
   Genes: Mahau_2736
   KEGG R00705

6. 3-Oxopropanoate:NADP+ oxidoreductase (decarboxylating, CoA-acetylating) (MNXR5704_i), EC 1.2.1.-, 1.2.1.18
   CO(2) + acetyl-CoA(4-) + NADPH ⇌ CoA + 3-oxopropanoate + NADP(+)  (intracellular)
   Genes: Mahau_2736
   KEGG R00706

7. 3-oxopropanoate:NADP+ oxidoreductase (CoA-malonylating) (MNXR8994_i), EC 1.2.1.-, 1.2.1.18, 1.2.1.75
   H(+) + malonyl-CoA(5-) + NADPH ⇌ CoA + 3-oxopropanoate + NADP(+)  (intracellular)
   Genes: Mahau_2736
   KEGG R00740

8. 2-oxobutanoate:ferredoxin 2-oxidoreductase (CoA-propanoylating) (MNXR6978_i), EC 1.2.7.1, 1.2.7.2
   2 H(+) + CO(2) + 2 reduced ferredoxin + propionyl-CoA(4-) ⇌ CoA + 2-oxobutanoate + 2 oxidized ferredoxin  (intracellular)
   Genes: Mahau_2007 or Mahau_2008 or Mahau_2009 or Mahau_2010
   KEGG R01199

9. propanoyl-CoA:formate C-propanoyltransferase (MNXR3938_i), EC 2.3.1.54
   formate + propionyl-CoA(4-) ⇌ CoA + 2-oxobutanoate  (intracellular)
   Genes: Mahau_1336 or Mahau_2316
   KEGG R06987

10. 2-Hydroxybutyrate:NAD+ oxidoreductase (MNXR96_i), EC 1.1.1.27
   H(+) + NADH(2-) + 2-oxobutanoate ⇌ 2-hydroxybutyrate + NAD(+)  (intracellular)
   Genes: Mahau_0488
   KEGG R01000

11. propanal:NAD+ oxidoreductase (CoA-acylating) (MNXR3606_i), EC 1.2.1.10, 1.2.1.27
   H(+) + NADH(2-) + propionyl-CoA(4-) ⇌ CoA + NAD(+) + propanal  (intracellular)
   Genes: Mahau_0819 or Mahau_0828
   KEGG R09097

12. 3-Oxopropanoate:NAD+ oxidoreductase (decarboxylating, CoA-acetylating) (MNXR15324_i), EC 1.2.1.18
   H(+) + NADH(2-) + (R)-methylmalonyl-CoA(5-) ⇌ CoA + NAD(+) + (S)-methylmalonate semialdehyde  (intracellular)
   Genes: Mahau_2736
   KEGG R03381

13. Propane-1,3-diol:NAD+ 1-oxidoreductase (MNXR15038_i), EC 1.1.1.1, 1.1.1.202
   H(+) + NADH(2-) + propanal ⇌ propan-1-ol + NAD(+)  (intracellular)
   Genes: MetaCyc_GH33_417_MONOMER or MetaCyc_GH33_488_MONOMER
   KEGG R02377

Genes: Mahau_2736, Mahau_0819, Mahau_0828, Mahau_1015, MetaCyc_GH33_1050_MONOMER, Mahau_0825, Mahau_1700, Mahau_1336, Mahau_2316, Mahau_1699, Mahau_2007, Mahau_2008, Mahau_2009, Mahau_2010, Mahau_0488, MetaCyc_GH33_417_MONOMER, MetaCyc_GH33_488_MONOMER